Reactions with no subsystem in Clostridium acetobutylicum ATCC 824 (part 2 of 2)
Subsystem of Clostridium acetobutylicum ATCC 824 (ModelSEED/ProjectNotebooks), a genome-scale metabolic model of Clostridium acetobutylicum ATCC 824. It holds 334 reactions and 210 genes.

164. Lysophospholipase L2 (2-acylglycerophosphoglycerol, n-C18:0)
   2-Acyl-sn-glycero-3-phosphoglycerol octadecanoyl + H2O <=> Glycerophosphoglycerol + H+ + ocdca_C18H35O2  (cytosol)
   Genes: peg_131 or peg_2392

165. Lysophospholipase L1 (2-acylglycerophosphoglycerol, n-C18:0) (periplasm)
   H2O + 1-Acyl-sn-glycero-3-phosphoglycerol octadecanoyl <=> Glycerophosphoglycerol + H+ + ocdca_C18H35O2  (cytosol)
   Genes: peg_131 or peg_2392

166. Lysophospholipase L2 (2-acylglycerophosphoglycerol, n-C18:0), EC 3.1.1.5
   2-Acyl-sn-glycero-3-phosphoglycerol octadecanoyl + H2O <=> ocdca + Glycerophosphoglycerol + H+  (cytosol)
   Genes: peg_131 or peg_2392

167. Lysophospholipase L1 (2-acylglycerophosphoglycerol, n-C18:0) (periplasm), EC 3.1.1.5
   H2O + 1-Acyl-sn-glycero-3-phosphoglycerol octadecanoyl <=> ocdca + Glycerophosphoglycerol + H+  (cytosol)
   Genes: peg_131 or peg_2392

168. Lysophospholipase L2 (2-acylglycerophosphoglycerol, n-C16:1), EC 3.1.1.5
   H2O + 2-Acyl-sn-glycero-3-phosphoglycerol hexadec-9-enoyl <=> hexadecenoate + Glycerophosphoglycerol + H+  (cytosol)
   Genes: peg_131 or peg_2392

169. Lysophospholipase L2 (2-acylglycerophosphoglycerol, n-C12:0), EC 3.1.1.5
   H2O + 2-Acyl-sn-glycero-3-phosphoglycerol dodecanoyl <=> Glycerophosphoglycerol + ddca + H+  (cytosol)
   Genes: peg_131 or peg_2392

170. Lysophospholipase L1 (2-acylglycerophosphoglycerol, n-C12:0) (periplasm), EC 3.1.1.5
   1-Acyl-sn-glycero-3-phosphoglycerol dodecanoyl + H2O <=> Glycerophosphoglycerol + ddca + H+  (cytosol)
   Genes: peg_131 or peg_2392

171. Lysophospholipase L2 (2-acylglycerophosphoglycerol, n-C14:1), EC 3.1.1.5
   H2O + 2-Acyl-sn-glycero-3-phosphoglycerol tetradec-7-enoyl <=> Glycerophosphoglycerol + tetradecenoate + H+  (cytosol)
   Genes: peg_131 or peg_2392

172. Lysophospholipase L2 (2-acylglycerophosphoglycerol, n-C14:0), EC 3.1.1.5
   H2O + 2-Acyl-sn-glycero-3-phosphoglycerol tetradecanoyl <=> Glycerophosphoglycerol + Myristic acid + H+  (cytosol)
   Genes: peg_131 or peg_2392

173. Lysophospholipase L1 (2-acylglycerophosphoglycerol, n-C18:1) (periplasm), EC 3.1.1.5
   H2O + 1-Acyl-sn-glycero-3-phosphoglycerol octadec-11-enoyl <=> Glycerophosphoglycerol + H+ + octadecenoate  (cytosol)
   Genes: peg_131 or peg_2392

174. Lysophospholipase L1 (2-acylglycerophosphoglycerol, n-C14:1) (periplasm), EC 3.1.1.5
   H2O + 1-Acyl-sn-glycero-3-phosphoglycerol tetradec-7-enoyl <=> Glycerophosphoglycerol + tetradecenoate + H+  (cytosol)
   Genes: peg_131 or peg_2392

175. Lysophospholipase L1 (2-acylglycerophosphoglycerol, n-C14:0) (periplasm), EC 3.1.1.5
   1-Acyl-sn-glycero-3-phosphoglycerol tetradecanoyl + H2O <=> Glycerophosphoglycerol + Myristic acid + H+  (cytosol)
   Genes: peg_131 or peg_2392

176. Lysophospholipase L1 (2-acylglycerophosphoglycerol, n-C16:1) (periplasm), EC 3.1.1.5
   H2O + 1-Acyl-sn-glycero-3-phosphoglycerol hexadec-9-enoyl <=> hexadecenoate + Glycerophosphoglycerol + H+  (cytosol)
   Genes: peg_131 or peg_2392

177. anteisoheptadecanoyl-Diacylglycerol kinase, EC 2.7.1.107
   ATP + 1,2-Dianteisoheptadecanoyl-sn-glycerol <=> ADP + 1,2-dianteisoheptadecanoyl-sn-glycerol 3-phosphate  (cytosol)
   Genes: peg_1454

178. 5-methyl-3-oxo-hexanoyl-ACP:NADP+ oxidoreductase, EC 1.1.1.0
   NADPH + 5-methyl-3-oxo-hexanoyl-ACP + H+ <=> NADP + 5-methyl-3-hydroxy-hexanoyl-ACP  (cytosol)
   Genes: peg_3686 or peg_2762 or peg_3580

179. 5-methyl-3-hydroxy-hexanoyl-ACP hydro-lyase, EC 4.2.1.0
   5-methyl-3-hydroxy-hexanoyl-ACP <=> 5-methyl-trans-hex-2-enoyl-ACP + H2O  (cytosol)
   Genes: peg_3683

180. 5-methyl-trans-hex-2-enoyl-ACP:NADP+ oxidoreductase (A-specific), EC 1.3.1.0
   5-methyl-trans-hex-2-enoyl-ACP + NADPH + H+ => NADP + 5-methyl-hexanoyl-ACP  (cytosol)
   Genes: GAP

181. 5-methyl-hexanoyl-ACP:malonyl-[acyl-carrier-protein] C-acyltransferase (decarboxylating), EC 2.3.1.0
   Malonyl-acyl-carrierprotein- + H+ + 5-methyl-hexanoyl-ACP => ACP + CO2 + 7-methyl-3-oxo-octanoyl-ACP  (cytosol)
   Genes: peg_3685 or peg_2156 or peg_3690

182. 7-methyl-3-oxo-octanoyl-ACP:NADP+ oxidoreductase, EC 1.1.1.0
   NADPH + H+ + 7-methyl-3-oxo-octanoyl-ACP <=> NADP + 7-methyl-3-hydroxy-octanoyl-ACP  (cytosol)
   Genes: peg_3686 or peg_2762 or peg_3580

183. 7-methyl-3-hydroxy-octanoyl-ACP hydro-lyase, EC 4.2.1.0
   7-methyl-3-hydroxy-octanoyl-ACP <=> 7-methyl-trans-oct-2-enoyl-ACP + H2O  (cytosol)
   Genes: peg_3683

184. 7-methyl-trans-oct-2-enoyl-ACP:NAD+ oxidoreductase (A-specific), EC 1.3.1.0
   7-methyl-trans-oct-2-enoyl-ACP + H+ + NADH => 7-methyl-octanoyl-ACP + NAD  (cytosol)
   Genes: GAP

185. 7-methyl-octanoyl-ACP:malonyl-[acyl-carrier-protein] C-acyltransferase (decarboxylating), EC 2.3.1.0
   7-methyl-octanoyl-ACP + Malonyl-acyl-carrierprotein- + H+ => ACP + 9-methyl-3-oxo-decanoyl-ACP + CO2  (cytosol)
   Genes: peg_3685 or peg_2156 or peg_3690

186. 9-methyl-3-oxo-decanoyl-ACP:NADP+ oxidoreductase, EC 1.1.1.0
   9-methyl-3-oxo-decanoyl-ACP + NADPH + H+ <=> NADP + 9-methyl-3-hydroxy-decanoyl-ACP  (cytosol)
   Genes: peg_3686 or peg_2762 or peg_3580

187. 9-methyl-3-hydroxy-decanoyl-ACP hydro-lyase, EC 4.2.1.0
   9-methyl-3-hydroxy-decanoyl-ACP <=> H2O + 9-methyl-trans-dec-2-enoyl-ACP  (cytosol)
   Genes: peg_3683

188. 9-methyl-trans-dec-2-enoyl-ACP:NADP+ oxidoreductase (A-specific), EC 1.3.1.0
   NADPH + H+ + 9-methyl-trans-dec-2-enoyl-ACP => NADP + 9-methyl-decanoyl-ACP  (cytosol)
   Genes: GAP

189. 9-methyl-decanoyl-ACP:malonyl-[acyl-carrier-protein] C-acyltransferase (decarboxylating), EC 2.3.1.0
   Malonyl-acyl-carrierprotein- + H+ + 9-methyl-decanoyl-ACP => ACP + 11-methyl-3-oxo-dodecanoyl-ACP + CO2  (cytosol)
   Genes: peg_3685 or peg_2156 or peg_3690

190. 11-methyl-3-oxo-dodecanoyl-ACP:NADP+ oxidoreductase, EC 1.1.1.0
   11-methyl-3-oxo-dodecanoyl-ACP + NADPH + H+ <=> 11-methyl-3-hydroxy-dodecanoyl-ACP + NADP  (cytosol)
   Genes: peg_3686 or peg_2762 or peg_3580

191. 11-methyl-3-hydroxy-dodecanoyl-ACP hydro-lyase, EC 4.2.1.0
   11-methyl-3-hydroxy-dodecanoyl-ACP <=> H2O + 11-methyl-trans-dodec-2-enoyl-ACP  (cytosol)
   Genes: peg_3683

192. 11-methyl-trans-dodec-2-enoyl-ACP:NADP+ oxidoreductase (A-specific), EC 1.3.1.0
   NADPH + H+ + 11-methyl-trans-dodec-2-enoyl-ACP => NADP + 11-methyl-dodecanoyl-ACP  (cytosol)
   Genes: GAP

193. 11-methyl-dodecanoyl-ACP:malonyl-[acyl-carrier-protein] C-acyltransferase (decarboxylating), EC 2.3.1.0
   Malonyl-acyl-carrierprotein- + H+ + 11-methyl-dodecanoyl-ACP => ACP + CO2 + 13-methyl-3-oxo-tetra-decanoyl-ACP  (cytosol)
   Genes: peg_3685 or peg_2156 or peg_3690

194. 13-methyl-3-oxo-tetra-decanoyl-ACP:NADP+ oxidoreductase, EC 1.1.1.0
   NADPH + H+ + 13-methyl-3-oxo-tetra-decanoyl-ACP <=> 13-methyl-3-hydroxy-tetra-decanoyl-ACP + NADP  (cytosol)
   Genes: peg_3686 or peg_2762 or peg_3580

195. 13-methyl-3-hydroxy-tetra-decanoyl-ACP hydro-lyase, EC 4.2.1.0
   13-methyl-3-hydroxy-tetra-decanoyl-ACP <=> 13-methyl-trans-tetra-dec-2-enoyl-ACP + H2O  (cytosol)
   Genes: peg_3683

196. 13-methyl-trans-tetra-dec-2-enoyl-ACP:NADP+ oxidoreductase (A-specific), EC 1.3.1.0
   13-methyl-trans-tetra-dec-2-enoyl-ACP + NADPH + H+ => NADP + 13-methyl-tetra-decanoyl-ACP  (cytosol)
   Genes: GAP

197. 13-methyl-tetra-decanoyl-ACP:malonyl-[acyl-carrier-protein] C-acyltransferase (decarboxylating), EC 2.3.1.0
   Malonyl-acyl-carrierprotein- + H+ + 13-methyl-tetra-decanoyl-ACP => ACP + 15-methyl-3-oxo-hexa-decanoyl-ACP + CO2  (cytosol)
   Genes: peg_3685 or peg_2156 or peg_3690

198. 15-methyl-3-oxo-hexa-decanoyl-ACP:NADP+ oxidoreductase, EC 1.1.1.0
   15-methyl-3-oxo-hexa-decanoyl-ACP + NADPH + H+ <=> 15-methyl-3-hydroxy-hexa-decanoyl-ACP + NADP  (cytosol)
   Genes: peg_3686 or peg_2762 or peg_3580

199. 15-methyl-3-hydroxy-hexa-decanoyl-ACP hydro-lyase, EC 4.2.1.0
   15-methyl-3-hydroxy-hexa-decanoyl-ACP <=> 15-methyl-trans-hexa-dec-2-enoyl-ACP + H2O  (cytosol)
   Genes: peg_3683

200. 15-methyl-trans-hexa-dec-2-enoyl-ACP:NAD+ oxidoreductase (A-specific), EC 1.3.1.0
   15-methyl-trans-hexa-dec-2-enoyl-ACP + H+ + NADH => 15-methyl-hexa-decanoyl-ACP + NAD  (cytosol)
   Genes: GAP

201. 4-methyl-3-oxo-hexanoyl-ACP:NADP+ oxidoreductase, EC 1.1.1.0
   4-methyl-3-oxo-hexanoyl-ACP + NADPH + H+ <=> 4-methyl-3-hydroxy-hexanoyl-ACP + NADP  (cytosol)
   Genes: peg_3686 or peg_2762 or peg_3580

202. 4-methyl-3-hydroxy-hexanoyl-ACP hydro-lyase, EC 4.2.1.0
   4-methyl-3-hydroxy-hexanoyl-ACP <=> 4-methyl-trans-hex-2-enoyl-ACP + H2O  (cytosol)
   Genes: peg_3683

203. 4-methyl-trans-hex-2-enoyl-ACP:NADP+ oxidoreductase (A-specific), EC 1.3.1.0
   4-methyl-trans-hex-2-enoyl-ACP + NADPH + H+ => NADP + 4-methyl-hexanoyl-ACP  (cytosol)
   Genes: GAP

204. 4-methyl-hexanoyl-ACP:malonyl-[acyl-carrier-protein] C-acyltransferase (decarboxylating), EC 2.3.1.0
   Malonyl-acyl-carrierprotein- + 4-methyl-hexanoyl-ACP + H+ => ACP + 6-methyl-3-oxo-octanoyl-ACP + CO2  (cytosol)
   Genes: peg_3685 or peg_2156 or peg_3690

205. 6-methyl-3-oxo-octanoyl-ACP:NADP+ oxidoreductase, EC 1.1.1.0
   6-methyl-3-oxo-octanoyl-ACP + NADPH + H+ <=> 6-methyl-3-hydroxy-octanoyl-ACP + NADP  (cytosol)
   Genes: peg_3686 or peg_2762 or peg_3580

206. 6-methyl-3-hydroxy-octanoyl-ACP hydro-lyase, EC 4.2.1.0
   6-methyl-3-hydroxy-octanoyl-ACP <=> H2O + 6-methyl-trans-oct-2-enoyl-ACP  (cytosol)
   Genes: peg_3683

207. 6-methyl-trans-oct-2-enoyl-ACP:NAD+ oxidoreductase (A-specific), EC 1.3.1.0
   H+ + NADH + 6-methyl-trans-oct-2-enoyl-ACP => 6-methyl-octanoyl-ACP + NAD  (cytosol)
   Genes: GAP

208. 6-methyl-octanoyl-ACP:malonyl-[acyl-carrier-protein] C-acyltransferase (decarboxylating), EC 2.3.1.0
   6-methyl-octanoyl-ACP + Malonyl-acyl-carrierprotein- + H+ => ACP + 8-methyl-3-oxo-decanoyl-ACP + CO2  (cytosol)
   Genes: peg_3685 or peg_2156 or peg_3690

209. 8-methyl-3-oxo-decanoyl-ACP:NADP+ oxidoreductase, EC 1.1.1.0
   NADPH + 8-methyl-3-oxo-decanoyl-ACP + H+ <=> NADP + 8-methyl-3-hydroxy-decanoyl-ACP  (cytosol)
   Genes: peg_3686 or peg_2762 or peg_3580

210. 8-methyl-3-hydroxy-decanoyl-ACP hydro-lyase, EC 4.2.1.0
   8-methyl-3-hydroxy-decanoyl-ACP <=> 8-methyl-trans-dec-2-enoyl-ACP + H2O  (cytosol)
   Genes: peg_3683

211. 8-methyl-trans-dec-2-enoyl-ACP:NAD+ oxidoreductase (A-specific), EC 1.3.1.0
   8-methyl-trans-dec-2-enoyl-ACP + H+ + NADH => 8-methyl-decanoyl-ACP + NAD  (cytosol)
   Genes: GAP

212. 8-methyl-decanoyl-ACP:malonyl-[acyl-carrier-protein] C-acyltransferase (decarboxylating), EC 2.3.1.0
   Malonyl-acyl-carrierprotein- + H+ + 8-methyl-decanoyl-ACP => ACP + CO2 + 10-methyl-3-oxo-dodecanoyl-ACP  (cytosol)
   Genes: peg_3685 or peg_2156 or peg_3690

213. 10-methyl-3-oxo-dodecanoyl-ACP:NADP+ oxidoreductase, EC 1.1.1.0
   NADPH + H+ + 10-methyl-3-oxo-dodecanoyl-ACP <=> 10-methyl-3-hydroxy-dodecanoyl-ACP + NADP  (cytosol)
   Genes: peg_3686 or peg_2762 or peg_3580

214. 10-methyl-3-hydroxy-dodecanoyl-ACP hydro-lyase, EC 4.2.1.0
   10-methyl-3-hydroxy-dodecanoyl-ACP <=> H2O + 10-methyl-trans-dodec-2-enoyl-ACP  (cytosol)
   Genes: peg_3683

215. 10-methyl-trans-dodec-2-enoyl-ACP:NADP+ oxidoreductase (A-specific), EC 1.3.1.0
   NADPH + H+ + 10-methyl-trans-dodec-2-enoyl-ACP => NADP + 10-methyl-dodecanoyl-ACP  (cytosol)
   Genes: GAP

216. 10-methyl-dodecanoyl-ACP:malonyl-[acyl-carrier-protein] C-acyltransferase (decarboxylating), EC 2.3.1.0
   Malonyl-acyl-carrierprotein- + H+ + 10-methyl-dodecanoyl-ACP => ACP + 12-methyl-3-oxo-tetra-decanoyl-ACP + CO2  (cytosol)
   Genes: peg_3685 or peg_2156 or peg_3690

217. 12-methyl-3-oxo-tetra-decanoyl-ACP:NADP+ oxidoreductase, EC 1.1.1.0
   12-methyl-3-oxo-tetra-decanoyl-ACP + NADPH + H+ <=> NADP + 12-methyl-3-hydroxy-tetra-decanoyl-ACP  (cytosol)
   Genes: peg_3686 or peg_2762 or peg_3580

218. 12-methyl-3-hydroxy-tetra-decanoyl-ACP hydro-lyase, EC 4.2.1.0
   12-methyl-3-hydroxy-tetra-decanoyl-ACP <=> 12-methyl-trans-tetra-dec-2-enoyl-ACP + H2O  (cytosol)
   Genes: peg_3683

219. 12-methyl-trans-tetra-dec-2-enoyl-ACP:NADP+ oxidoreductase (A-specific), EC 1.3.1.0
   NADPH + 12-methyl-trans-tetra-dec-2-enoyl-ACP + H+ => NADP + 12-methyl-tetra-decanoyl-ACP  (cytosol)
   Genes: GAP

220. 12-methyl-tetra-decanoyl-ACP:malonyl-[acyl-carrier-protein] C-acyltransferase (decarboxylating), EC 2.3.1.0
   Malonyl-acyl-carrierprotein- + 12-methyl-tetra-decanoyl-ACP + H+ => ACP + 14-methyl-3-oxo-hexa-decanoyl-ACP + CO2  (cytosol)
   Genes: peg_3685 or peg_2156 or peg_3690

221. 14-methyl-3-oxo-hexa-decanoyl-ACP:NADP+ oxidoreductase, EC 1.1.1.0
   14-methyl-3-oxo-hexa-decanoyl-ACP + NADPH + H+ <=> 14-methyl-3-hydroxy-hexa-decanoyl-ACP + NADP  (cytosol)
   Genes: peg_3686 or peg_2762 or peg_3580

222. 14-methyl-3-hydroxy-hexa-decanoyl-ACP hydro-lyase, EC 4.2.1.0
   14-methyl-3-hydroxy-hexa-decanoyl-ACP <=> H2O + 14-methyl-trans-hexa-dec-2-enoyl-ACP  (cytosol)
   Genes: peg_3683

223. 14-methyl-trans-hexa-dec-2-enoyl-ACP:NADP+ oxidoreductase (A-specific), EC 1.3.1.0
   NADPH + H+ + 14-methyl-trans-hexa-dec-2-enoyl-ACP => NADP + 14-methyl-hexa-decanoyl-ACP  (cytosol)
   Genes: GAP

224. alpha-N-arabinofuranosidase, EC 3.2.1.55
   Arabinan + 2 H2O <=> 3 L-Arabinose  (cytosol)
   Genes: peg_3555

225. S-adenosyl-L-methionine:cobalt-factor-II C20-methyltransferase, EC 2.1.1.151
   Cobalt-precorrin 2 + S-Adenosyl-L-methionine <=> S-Adenosyl-homocysteine + H+ + Cobalt-precorrin 3  (cytosol)
   Genes: peg_1536

226. rxn00574
   2 H+ + Nitrate => H2O + Nitrite  (cytosol)
   Genes: none (spontaneous)

227. Lysophospholipase L1 (2-acylglycerophosphoethanolamine, n-C18:0) (periplasm)
   L-2-Lysophosphatidylethanolamine + H2O + H+ => Glycerophosphoethanolamine + ocdca_C18H35O2  (cytosol)
   Genes: peg_131 or peg_2392

228. anteisopentadecanoyl-lipoteichoic acid synthesis (n=24), linked, N-acetylglucosamine substituted, EC 2.7.8.-
   24 UDP-N-acetylglucosamine + Anteisopentadecanoyllipoteichoic acid (n=24), linked, unsubstituted <=> 24 UDP + Anteisopentadecanoyllipoteichoic acid (n=24), linked, N-acetyl-D-glucosamine  (cytosol)
   Genes: peg_3007

229. isopentadecanoyl-lipoteichoic acid synthesis (n=24), linked, N-acetylglucosamine substituted, EC 2.7.8.-
   24 UDP-N-acetylglucosamine + Isopentadecanoyllipoteichoic acid (n=24), linked, unsubstituted <=> 24 UDP + Isopentadecanoyllipoteichoic acid (n=24), linked, N-acetyl-D-glucosamine  (cytosol)
   Genes: peg_3007

230. isotetradecanoyl-lipoteichoic acid synthesis (n=24), linked, N-acetylglucosamine substituted, EC 2.7.8.-
   Isotetradecanoyllipoteichoic acid (n=24), linked, unsubstituted + 24 UDP-N-acetylglucosamine <=> 24 UDP + Isotetradecanoyllipoteichoic acid (n=24), linked, N-acetyl-D-glucosamine  (cytosol)
   Genes: peg_3007

231. guanylate kinase (GMP:dATP)
   dATP + GMP <=> dADP + GDP  (cytosol)
   Genes: peg_1873

232. isohexadecanoyl-lipoteichoic acid synthesis (n=24), linked, N-acetylglucosamine substituted, EC 2.7.8.-
   24 UDP-N-acetylglucosamine + Isohexadecanoyllipoteichoic acid (n=24), linked, unsubstituted <=> Isohexadecanoyllipoteichoic acid (n=24), linked, N-acetyl-D-glucosamine + 24 UDP  (cytosol)
   Genes: peg_3007

233. myristoyl-lipoteichoic acid synthesis (n=24), linked, N-acetylglucosamine substituted, EC 2.7.8.-
   24 UDP-N-acetylglucosamine + Myristoyllipoteichoic acid (n=24), linked, unsubstituted <=> 24 UDP + Myristoyllipoteichoic acid (n=24), linked, N-acetyl-D-glucosamine  (cytosol)
   Genes: peg_3007

234. palmitoyl-lipoteichoic acid synthesis (n=24), linked, N-acetylglucosamine substituted, EC 2.7.8.-
   Palmitoyllipoteichoic acid (n=24), linked, unsubstituted + 24 UDP-N-acetylglucosamine <=> Palmitoyllipoteichoic acid (n=24), linked, N-acetyl-D-glucosamine + 24 UDP  (cytosol)
   Genes: peg_3007

235. 3-Hydroxy-2-methylpropanoate:NAD+ oxidoreductase, EC 1.1.1.31
   NAD + 3-Hydroxyisobutyrate <=> 3-Oxo-2-methylpropanoate + H+ + NADH  (cytosol)
   Genes: peg_2843

236. TECA4S
   30 UDP-N-acetyl-D-galactosamine + H2O + 30 UDP-glucose <=> 30 UDP + 30 UMP + tcam  (cytosol)
   Genes: INITIAL

237. CDP-glycerol:poly(glycerophosphate) glycerophosphotransferase, EC 2.7.8.12
   45 CDPglycerol + N-Acetyl-beta-D-mannosaminyl-1,4-N-acetyl-D- glucosaminyldiphosphoundecaprenol <=> 45 CMP + Prenol-45n teichoic acid  (cytosol)
   Genes: INITIAL

238. Poly(glycerol-phosphate) alpha-glucosyltransferase, EC 2.4.1.52
   45 UDP-glucose + Prenol-45n teichoic acid <=> Prenol-45n teichoic acid-glucose substituted + 45 UDP  (cytosol)
   Genes: INITIAL

239. D-alanine-poly(phosphoribitol) ligase, EC 6.1.1.13
   45 D-Alanine + 45 ATP + Prenol-45n teichoic acid => 45 AMP + Prenol-45n teichoic acid-alanine substituted + 45 PPi  (cytosol)
   Genes: INITIAL

240. PPTT, EC 2.5.1.-, 2.5.1.33
   pendp + Isopentenyldiphosphate => all-trans-Hexaprenyl diphosphate + PPi  (cytosol)
   Genes: peg_2228

241. trans-hexaprenyltranstransferase, EC 2.5.1.-, 2.5.1.30
   all-trans-Hexaprenyl diphosphate + Isopentenyldiphosphate => all-trans-Heptaprenyl diphosphate + PPi  (cytosol)
   Genes: peg_2228

242. rxn12008, EC 2.5.1.-
   Isopentenyldiphosphate + all-trans-Heptaprenyl diphosphate => Farnesylfarnesylgeraniol + PPi  (cytosol)
   Genes: peg_2228

243. 2-Acetolactate carboxy-lyase, EC 4.1.1.5
   ALCTT + H+ => CO2 + ACTN  (cytosol)
   Genes: peg_3098

244. 3-Oxooctodecanoyl-ACP:malonyl-[acyl-carrier-protein] C-acyltransferase (decarboxylating), EC 2.3.1.0
   hexadecanoyl-acp + Malonyl-acyl-carrierprotein- + H+ => ACP + 3-Oxooctodecanoyl-ACP + CO2  (cytosol)
   Genes: peg_3685 or peg_2156 or peg_3690

245. 3-Hydroxyoctodecanoyl-ACP:NADP+ oxidoreductase, EC 1.1.1.0
   3-Oxooctodecanoyl-ACP + NADPH + H+ <=> 3-Hydroxyoctodecanoyl-ACP + NADP  (cytosol)
   Genes: peg_3686 or peg_2762 or peg_3580

246. trans-Octodec-2-enoyl-ACP hydro-lyase, EC 4.2.1.0
   3-Hydroxyoctodecanoyl-ACP <=> H2O + trans-Octodec-2-enoyl-ACP  (cytosol)
   Genes: peg_3683

247. rxn04133
   H2O + 5-Hydroxyisourate => (S)(+)-Allantoin_C4H6N4O3 + CO2  (cytosol)
   Genes: none (spontaneous)

248. rxn04132
   H2O + 5-Hydroxyisourate => CO2 + (R)-Allantoin  (cytosol)
   Genes: none (spontaneous)

249. NCAIR synthetase and NCAIR mutase
   AIR + ATP + H2CO3 => Phosphate + H+ + ADP + 5'-Phosphoribosyl-4-carboxy-5-aminoimidazole  (cytosol)
   Genes: peg_1547

250. 2-Acetolactate methylmutase, EC 5.4.99.3
   ALCTT <=> 2-Oxo-3-hydroxyisovalerate  (cytosol)
   Genes: peg_265

251. 8-methyl-nonanoyl-ACP:malonyl-[acyl-carrier-protein] C-acyltransferase (decarboxylating), EC 2.3.1.0
   8-methyl-nonanoyl-ACP + Malonyl-acyl-carrierprotein- + H+ => ACP + 10-methyl-3-oxo-undecanoyl-ACP + CO2  (cytosol)
   Genes: peg_3685 or peg_2156 or peg_3690

252. 10-methyl-3-oxo-undecanoyl-ACP:NADP+ oxidoreductase, EC 1.1.1.0
   10-methyl-3-oxo-undecanoyl-ACP + NADPH + H+ <=> NADP + 10-methyl-3-hydroxy-undecanoyl-ACP  (cytosol)
   Genes: peg_3686 or peg_2762 or peg_3580

253. 10-methyl-3-hydroxy-undecanoyl-ACP hydro-lyase, EC 4.2.1.0
   10-methyl-3-hydroxy-undecanoyl-ACP <=> 10-methyl-trans-undec-2-enoyl-ACP + H2O  (cytosol)
   Genes: peg_3683

254. 12-methyl-tridecanoyl-ACP:malonyl-[acyl-carrier-protein] C-acyltransferase (decarboxylating), EC 2.3.1.0
   Malonyl-acyl-carrierprotein- + H+ + 12-methyl-tridecanoyl-ACP => ACP + 14-methyl-3-oxo-pentadecanoyl-ACP + CO2  (cytosol)
   Genes: peg_3685 or peg_2156 or peg_3690

255. 14-methyl-3-oxo-pentadecanoyl-ACP:NADP+ oxidoreductase, EC 1.1.1.0
   NADPH + 14-methyl-3-oxo-pentadecanoyl-ACP + H+ <=> NADP + 14-methyl-3-hydroxy-pentadecanoyl-ACP  (cytosol)
   Genes: peg_3686 or peg_2762 or peg_3580

256. 14-methyl-3-hydroxy-pentadecanoyl-ACP hydro-lyase, EC 4.2.1.0
   14-methyl-3-hydroxy-pentadecanoyl-ACP <=> 14-methyl-trans-pentadec-2-enoyl-ACP + H2O  (cytosol)
   Genes: peg_3683

257. 10-methyl-undecanoyl-ACP:malonyl-[acyl-carrier-protein] C-acyltransferase (decarboxylating), EC 2.3.1.0
   10-methyl-undecanoyl-ACP + Malonyl-acyl-carrierprotein- + H+ => ACP + 12-methyl-3-oxo-tridecanoyl-ACP + CO2  (cytosol)
   Genes: peg_3685 or peg_2156 or peg_3690

258. 12-methyl-3-oxo-tridecanoyl-ACP:NADP+ oxidoreductase, EC 1.1.1.0
   12-methyl-3-oxo-tridecanoyl-ACP + NADPH + H+ <=> 12-methyl-3-hydroxy-tridecanoyl-ACP + NADP  (cytosol)
   Genes: peg_3686 or peg_2762 or peg_3580

259. 12-methyl-3-hydroxy-tridecanoyl-ACP hydro-lyase, EC 4.2.1.0
   12-methyl-3-hydroxy-tridecanoyl-ACP <=> H2O + 12-methyl-trans-tridec-2-enoyl-ACP  (cytosol)
   Genes: peg_3683

260. 6-methyl-heptanoyl-ACP:malonyl-[acyl-carrier-protein] C-acyltransferase (decarboxylating), EC 2.3.1.0
   Malonyl-acyl-carrierprotein- + H+ + 6-methyl-heptanoyl-ACP => ACP + 8-methyl-3-oxo-nonanoyl-ACP + CO2  (cytosol)
   Genes: peg_3685 or peg_2156 or peg_3690

261. 8-methyl-3-oxo-nonanoyl-ACP:NADP+ oxidoreductase, EC 1.1.1.0
   8-methyl-3-oxo-nonanoyl-ACP + NADPH + H+ <=> NADP + 8-methyl-3-hydroxy-nonanoyl-ACP  (cytosol)
   Genes: peg_3686 or peg_2762 or peg_3580

262. 8-methyl-3-hydroxy-nonanoyl-ACP hydro-lyase, EC 4.2.1.0
   8-methyl-3-hydroxy-nonanoyl-ACP <=> 8-methyl-trans-non-2-enoyl-ACP + H2O  (cytosol)
   Genes: peg_3683

263. 4-methyl-pentanoyl-ACP:malonyl-[acyl-carrier-protein] C-acyltransferase (decarboxylating), EC 2.3.1.0
   Malonyl-acyl-carrierprotein- + 4-methyl-pentanoyl-ACP + H+ => ACP + CO2 + 6-methyl-3-oxo-heptanoyl-ACP  (cytosol)
   Genes: peg_3685 or peg_2156 or peg_3690

264. 6-methyl-3-oxo-heptanoyl-ACP:NADP+ oxidoreductase, EC 1.1.1.0
   NADPH + H+ + 6-methyl-3-oxo-heptanoyl-ACP <=> NADP + 6-methyl-3-hydroxy-heptanoyl-ACP  (cytosol)
   Genes: peg_3686 or peg_2762 or peg_3580

265. 6-methyl-3-hydroxy-heptanoyl-ACP hydro-lyase, EC 4.2.1.0
   6-methyl-3-hydroxy-heptanoyl-ACP <=> 6-methyl-trans-hept-2-enoyl-ACP + H2O  (cytosol)
   Genes: peg_3683

266. 2-Methylpropanoyl-CoA:oxygen 2,3-oxidoreductase, EC 1.3.99.2
   O2 + 2 Isobutyryl-CoA => 2 Methacrylyl-CoA + 2 H2O  (cytosol)
   Genes: peg_2846

267. MECDPDH
   H+ + NADH + 2-C-methyl-D-erythritol2-4-cyclodiphosphate => H2O + 1-Hydroxy-2-methyl-2-butenyl 4-diphosphate + NAD  (cytosol)
   Genes: peg_1951

268. DNA synthesis
   0.884 dATP + 0.6692 dGTP + 0.6684 dCTP + 0.8807 TTP <=> DNA + 3.1023 PPi  (cytosol)
   Genes: peg_1384 or peg_685 or peg_183 or peg_1784 or peg_3561 or peg_1783 or peg_2071 or peg_2809 or peg_1939 or peg_1459 or peg_1876 or peg_182 or peg_3832 or peg_2209 or peg_2208 or peg_1110 or peg_177 or peg_178 or peg_299 or peg_3336 or peg_1356 or peg_1433 or peg_470 or peg_2084 or peg_1906 or peg_2810 or peg_3700 or peg_3824

269. mRNA synthesis
   0.5853 CTP + 0.9496 GTP + 0.7706 ATP + 0.6331 UTP <=> mRNA + 2.9386 PPi  (cytosol)
   Genes: peg_1460 and peg_3269 and peg_2379 and peg_3233 and peg_3270 and peg_3847 and peg_866 and peg_1953 and peg_1903 and peg_1913

270. Sulfate adenyltransferase
   GTP + Sulfate + ATP + H2O <=> APS + Phosphate + GDP + PPi  (cytosol)
   Genes: peg_283 and peg_284

271. aminopeptidase
   H2O + ala-L-glu-L <=> L-Alanine + L-Glutamate  (cytosol)
   Genes: peg_2243 or peg_3884

272. 4-Hydroxy-L-glutamate:2-oxoglutarate aminotransferase, EC 2.6.1.23
   2-Oxoglutarate + 4-Hydroxy-L-glutamate <=> 4-Hydroxy-2-oxoglutarate + L-Glutamate  (cytosol)
   Genes: peg_3762 or peg_1166 or peg_2442 or peg_1973

273. 10-Formyltetrahydrofolate:L-glutamate ligase (ADP-forming), EC 6.3.2.12, 6.3.2.17
   L-Glutamate + ATP + 10-Formyltetrahydrofolate => Phosphate + H+ + 10-Formyl-THF-L-glutamate + ADP  (cytosol)
   Genes: peg_2542

274. Protein synthesis (B. subtilis)
   0.3329 L-Phenylalanine + 0.5807 L-Valine + 0.5107 L-Isoleucine + 0.1028 L-Tryptophan + 0.5051 L-Alanine + 0.4928 L-Glutamate + 0.2801 L-Aspartate + 0.3041 L-Proline + 0.2145 L-Methionine + 0.2801 L-Asparagine + 0.2097 L-Tyrosine + 0.1546 L-Histidine + 0.1073 L-Cysteine + 0.4928 L-Glutamine + 0.3653 L-Arginine + 0.7723 Glycine + 0.6555 L-Leucine + 0.4091 L-Serine + 0.6114 L-Lysine + 0.3526 L-Threonine <=> Protein  (cytosol)
   Genes: peg_3267 or peg_3226 or peg_3303 or peg_1961 or peg_3266 or peg_3260 or peg_3261 or peg_3020 or peg_3262 or peg_3383 or peg_803 or peg_1635 or peg_1833 or peg_1910 or peg_1434 or peg_1914 or peg_1878 or peg_3256 or peg_3257 or peg_3258 or peg_3259 or peg_3252 or peg_3253 or peg_3254 or peg_1750 or peg_1155 or peg_3255 or peg_812 or peg_3250 or peg_3251 or peg_3848 or peg_1941 or peg_2875 or peg_3249 or peg_1900 or peg_3329 or peg_3245 or peg_3322 or peg_3246 or peg_3247 or peg_3248 or peg_3121 or peg_3242 or peg_3243 or peg_3167 or peg_3244 or peg_945 or peg_2504 or peg_2502 or peg_2501 or peg_1419 or peg_2507 or peg_3833 or peg_1417 or peg_2505 or peg_792 or peg_3234 or peg_3235 or peg_3236 or peg_3677 or peg_3831 or peg_3237 or peg_2543 or peg_3232 or peg_3277 or peg_197 or peg_3271 or peg_3272 or peg_3273 or peg_1206 or peg_1448 or peg_1888 or peg_3826 or peg_193 or peg_3227 or peg_3304

275. Hydrogenobyrinate  <=> Hydrogenobyrinate a,c diamide
   Hydrogenobyrinate + 2 L-Glutamine + 2 ATP + H2O <=> 2 L-Glutamate + 2 ADP + Hydrogenobyrinate diamide + PPi  (cytosol)
   Genes: peg_1532

276. aminopeptidase
   H2O + gly-glu-L <=> L-Glutamate + Glycine  (cytosol)
   Genes: peg_2243 or peg_3884

277. aminopeptidase, EC 3.4.13.18
   L-alanylglycine + H2O <=> L-Alanine + Glycine  (cytosol)
   Genes: peg_2243 or peg_3884

278. aminopeptidase
   gly-asn-L + H2O <=> L-Asparagine + Glycine  (cytosol)
   Genes: peg_2243 or peg_3884

279. aminopeptidase, EC 3.4.13.18
   Gly-Gln + H2O <=> L-Glutamine + Glycine  (cytosol)
   Genes: peg_2243 or peg_3884

280. Gly-Leu aminopeptidase, EC 3.4.11.2
   Gly-Leu + H2O <=> Glycine + L-Leucine  (cytosol)
   Genes: peg_2243 or peg_3884

281. Gly-Phe aminopeptidase, EC 3.4.11.2
   Gly-Phe + H2O <=> L-Phenylalanine + Glycine  (cytosol)
   Genes: peg_2243 or peg_3884

282. Gly-Try aminopeptidase, EC 3.4.11.2
   Gly-Tyr + H2O <=> L-Tyrosine + Glycine  (cytosol)
   Genes: peg_2243 or peg_3884

283. Gly-Cys aminopeptidase, EC 3.4.11.2
   Gly-Cys + H2O <=> L-Cysteine + Glycine  (cytosol)
   Genes: peg_2243 or peg_3884

284. aminopeptidase, EC 3.4.13.18
   gly-asp-L + H2O <=> Glycine + L-Aspartate  (cytosol)
   Genes: peg_2243 or peg_3884

285. aminopeptidase, EC 3.4.13.18
   Gly-Met + H2O <=> L-Methionine + Glycine  (cytosol)
   Genes: peg_2243 or peg_3884

286. aminopeptidase
   met-L-ala-L + H2O + H+ <=> L-Methionine + L-Alanine  (cytosol)
   Genes: peg_2243 or peg_3884

287. aminopeptidase, EC 3.4.13.18
   Ala-His + H2O <=> L-Histidine + L-Alanine  (cytosol)
   Genes: peg_2243 or peg_3884

288. aminopeptidase, EC 3.4.13.18
   H2O + Ala-Leu <=> L-Alanine + L-Leucine  (cytosol)
   Genes: peg_2243 or peg_3884

289. aminopeptidase
   H2O + ala-L-Thr-L <=> L-Alanine + L-Threonine  (cytosol)
   Genes: peg_2243 or peg_3884

290. aminopeptidase, EC 3.4.13.18
   Ala-Gln + H2O <=> L-Glutamine + L-Alanine  (cytosol)
   Genes: peg_2243 or peg_3884

291. aminopeptidase, EC 3.4.13.18
   H2O + ala-L-asp-L <=> L-Alanine + L-Aspartate  (cytosol)
   Genes: peg_2243 or peg_3884

292. O-Succinyl-L-homoserine succinate-lyase (adding cysteine), EC 2.5.1.48
   Cystathionine + Succinate + H+ <=> O-Succinyl-L-homoserine + L-Cysteine  (cytosol)
   Genes: peg_559

293. thiazole phosphate synthesis
   L-Tyrosine + 1-deoxy-D-xylulose5-phosphate + L-Cysteine + ATP => 4-Methyl-5--2-phosphoethyl-thiazole + 4-Hydroxy-benzylalcohol + AMP + L-Alanine + H2O + CO2 + PPi  (cytosol)
   Genes: peg_3054 and peg_3055 and peg_3052 and peg_3053 and peg_3414

294. cysteine synthase (Thiosulfate), EC 2.5.1.47, 2.5.1.49
   O-Acetyl-L-serine + H2S2O3 + trdrd <=> trdox + Sulfite + Acetate + L-Cysteine  (cytosol)
   Genes: peg_2381

295. Hydrogen-sulfide:ferredoxin oxidoreductase, EC 1.8.7.1
   H2S + 3 H2O + 3 Oxidizedferredoxin <=> Sulfite + 3 Reducedferredoxin + 7 H+  (cytosol)
   Genes: peg_268

296. rxn05938, EC 1.2.7.1
   Reducedferredoxin + H+ + CO2 + Acetyl-CoA <=> CoA + Oxidizedferredoxin + Pyruvate  (cytosol)
   Genes: peg_2375 or peg_2642

297. 2-Acetolactate pyruvate-lyase (carboxylating), EC 2.2.1.6
   ALCTT + TPP <=> 2-Hydroxyethyl-ThPP + Pyruvate  (cytosol)
   Genes: peg_3302 and peg_3295

298. (S)-2-Aceto-2-hydroxybutanoate pyruvate-lyase (carboxylating), EC 2.2.1.6
   2-Oxobutyrate + 2-Hydroxyethyl-ThPP <=> TPP + 2-Aceto-2-hydroxybutanoate  (cytosol)
   Genes: peg_3302 and peg_3295

299. 2-oxoglutarate synthase (rev), EC 1.2.7.3
   Succinyl-CoA + Reducedferredoxin + H+ + CO2 <=> CoA + 2-Oxoglutarate + Oxidizedferredoxin  (cytosol)
   Genes: peg_2602 and peg_2601

300. Biotin synthase, EC 2.8.1.6
   Dethiobiotin + S + S-Adenosyl-L-methionine => L-Methionine + 5'-Deoxyadenosine + BIOT + H+  (cytosol)
   Genes: peg_381

301. aminopeptidase
   gly-pro-L + H2O => Glycine + H+ + L-Proline  (cytosol)
   Genes: peg_2243 or peg_3884

302. NAD kinase (dTTP), EC 2.7.1.23
   TTP + NAD <=> dTDP + NADP  (cytosol)
   Genes: peg_2223

303. S-adenosylmethione:2-demethylmenaquinone methyltransferase
   2-Demethylmenaquinone 8 + S-Adenosyl-L-methionine => Menaquinone 8 + S-Adenosyl-homocysteine + H+  (cytosol)
   Genes: peg_2594

304. dihydroorotic acid (menaquinone-8), EC 1.3.3.1
   S-Dihydroorotate + Menaquinone 8 => Orotate + Menaquinol 8  (cytosol)
   Genes: peg_2786 and peg_2787

305. hydrogen peroxide reductase (thioredoxin), EC 1.11.1.-
   trdrd + H2O2 => trdox + 2 H2O  (cytosol)
   Genes: peg_3212 or peg_989 or peg_1703

306. 3-Phospho-D-glyceroyl phosphate phosphohydrolase, EC 3.6.1.7
   1,3-Bisphospho-D-glycerate + H2O => 3-Phosphoglycerate + Phosphate + 2 H+  (cytosol)
   Genes: peg_2963

307. adenylate kinase (Inorganic triphosphate)
   AMP + Triphosphate + H+ <=> ADP + PPi  (cytosol)
   Genes: peg_3240

308. anteisoheptadecanoyl-UDP-glucosyltransferase (monoglucosyl)
   UDP-glucose + 1,2-Dianteisoheptadecanoyl-sn-glycerol <=> Monoglucosyl-1,2 dianteisoheptadecanoylglycerol + UDP  (cytosol)
   Genes: INITIAL

309. anteisoheptadecanoyl-UDP-glucosyltransferase (diglucosyl)
   Monoglucosyl-1,2 dianteisoheptadecanoylglycerol + UDP-glucose <=> UDP + Diglucosyl-1,2 dianteisoheptadecanoylglycerol  (cytosol)
   Genes: INITIAL

310. anteisoheptadecanoyl-lipoteichoic acid synthesis (n=24), linked, unsubstituted, EC 2.7.8.12
   24 CDPglycerol + Diglucosyl-1,2 dianteisoheptadecanoylglycerol <=> 24 CMP + Anteisoheptadecanoyllipoteichoic acid (n=24), linked, unsubstituted  (cytosol)
   Genes: INITIAL

311. anteisoheptadecanoyl-lipoteichoic acid synthesis (n=24), linked, N-acetylglucosamine substituted, EC 2.7.8.-
   24 UDP-N-acetylglucosamine + Anteisoheptadecanoyllipoteichoic acid (n=24), linked, unsubstituted <=> 24 UDP + Anteisoheptadecanoyllipoteichoic acid (n=24), linked, N-acetyl-D-glucosamine  (cytosol)
   Genes: peg_3007

312. anteisoheptadecanoyl-lipoteichoic acid synthesis (n=24), linked, glucose substituted, EC 2.4.1.52
   24 UDP-glucose + Anteisoheptadecanoyllipoteichoic acid (n=24), linked, unsubstituted <=> 24 UDP + Anteisoheptadecanoyllipoteichoic acid (n=24), linked, glucose substituted  (cytosol)
   Genes: INITIAL

313. anteisoheptadecanoyl-lipoteichoic acid synthesis (n=24), unlinked, D-alanine substituted
   24 D-Alanine + 24 ATP + Anteisoheptadecanoyllipoteichoic acid (n=24), linked, unsubstituted => 24 AMP + Anteisoheptadecanoyllipoteichoic acid (n=24), linked, D-alanine substituted + 24 PPi  (cytosol)
   Genes: INITIAL

314. isoheptadecanoyl-UDP-glucosyltransferase (monoglucosyl)
   1,2-Diisoheptadecanoyl-sn-glycerol + UDP-glucose <=> Monoglucosyl-1,2 diisoheptadecanoylglycerol + UDP  (cytosol)
   Genes: INITIAL

315. isoheptadecanoyl-UDP-glucosyltransferase (diglucosyl)
   Monoglucosyl-1,2 diisoheptadecanoylglycerol + UDP-glucose <=> UDP + Diglucosyl-1,2 diisoheptadecanoylglycerol  (cytosol)
   Genes: INITIAL

316. isoheptadecanoyl-lipoteichoic acid synthesis (n=24), linked, unsubstituted, EC 2.7.8.12
   24 CDPglycerol + Diglucosyl-1,2 diisoheptadecanoylglycerol <=> Isoheptadecanoyllipoteichoic acid (n=24), linked, unsubstituted + 24 CMP  (cytosol)
   Genes: INITIAL

317. isoheptadecanoyl-lipoteichoic acid synthesis (n=24), linked, N-acetylglucosamine substituted, EC 2.7.8.-
   Isoheptadecanoyllipoteichoic acid (n=24), linked, unsubstituted + 24 UDP-N-acetylglucosamine <=> 24 UDP + Isoheptadecanoyllipoteichoic acid (n=24), linked, N-acetyl-D-glucosamine  (cytosol)
   Genes: peg_3007

318. isoheptadecanoyl-lipoteichoic acid synthesis (n=24), unlinked, D-alanine substituted
   Isoheptadecanoyllipoteichoic acid (n=24), linked, unsubstituted + 24 D-Alanine + 24 ATP => Isoheptadecanoyllipoteichoic acid (n=24), linked, D-alanine substituted + 24 AMP + 24 PPi  (cytosol)
   Genes: INITIAL

319. isoheptadecanoyl-lipoteichoic acid synthesis (n=24), linked, glucose substituted, EC 2.4.1.52
   Isoheptadecanoyllipoteichoic acid (n=24), linked, unsubstituted + 24 UDP-glucose <=> 24 UDP + Isoheptadecanoyllipoteichoic acid (n=24), linked, glucose substituted  (cytosol)
   Genes: INITIAL

320. stearoyl-UDP-glucosyltransferase (monoglucosyl)
   1,2-Diacyl-sn-glycerol dioctadecanoyl + UDP-glucose <=> Monoglucosyl-1,2 distearoylglycerol + UDP  (cytosol)
   Genes: INITIAL

321. stearoyl-UDP-glucosyltransferase (diglucosyl)
   Monoglucosyl-1,2 distearoylglycerol + UDP-glucose <=> UDP + Diglucosyl-1,2 distearoylglycerol  (cytosol)
   Genes: INITIAL

322. stearoyl-lipoteichoic acid synthesis (n=24), linked, unsubstituted, EC 2.7.8.12
   24 CDPglycerol + Diglucosyl-1,2 distearoylglycerol <=> Stearoyllipoteichoic acid (n=24), linked, unsubstituted + 24 CMP  (cytosol)
   Genes: INITIAL

323. stearoyl-lipoteichoic acid synthesis (n=24), unlinked, D-alanine substituted
   24 D-Alanine + Stearoyllipoteichoic acid (n=24), linked, unsubstituted + 24 ATP => Stearoyllipoteichoic acid (n=24), linked, D-alanine substituted + 24 AMP + 24 PPi  (cytosol)
   Genes: INITIAL

324. stearoyl-lipoteichoic acid synthesis (n=24), linked, glucose substituted, EC 2.4.1.52
   Stearoyllipoteichoic acid (n=24), linked, unsubstituted + 24 UDP-glucose <=> 24 UDP + Stearoyllipoteichoic acid (n=24), linked, glucose substituted  (cytosol)
   Genes: INITIAL

325. stearoyl-lipoteichoic acid synthesis (n=24), linked, N-acetylglucosamine substituted, EC 2.7.8.-
   24 UDP-N-acetylglucosamine + Stearoyllipoteichoic acid (n=24), linked, unsubstituted <=> 24 UDP + Stearoyllipoteichoic acid (n=24), linked, N-acetyl-D-glucosamine  (cytosol)
   Genes: peg_3007

326. (S)-2-methylbutanoyl-CoA:acceptor 2,3-oxidoreductase, EC 1.3.99.12
   FAD + 2-Methylbutyryl-CoA <=> FADH2 + Tiglyl-CoA  (cytosol)
   Genes: GAP

327. (S)-2-methylbutanoyl-CoA:oxygen 2,3-oxidoreductase, EC 1.3.99.2
   O2 + 2 2-Methylbutyryl-CoA => 2 Tiglyl-CoA + 2 H2O  (cytosol)
   Genes: peg_2846

328. Lysophospholipase L1 (2-acylglycerophosphoethanolamine, n-C18:0) (periplasm), EC 3.1.1.5
   L-2-Lysophosphatidylethanolamine + H2O + H+ => ocdca + Glycerophosphoethanolamine  (cytosol)
   Genes: peg_131 or peg_2392

329. Cystathionine L-homocysteine-lyase (deaminating), EC 4.4.1.8
   Cystathionine + H2O => NH3 + Pyruvate + Homocysteine  (cytosol)
   Genes: peg_560

330. L-Serine hydro-lyase (adding homocysteine), EC 4.2.1.22
   L-Serine + Homocysteine <=> Cystathionine + H2O  (cytosol)
   Genes: peg_1096

331. cpd00155 phosphorylase
   Glycogen + Phosphate + H+ <=> glycogen(n-1) + Glucose-1-phosphate  (cytosol)
   Genes: peg_1819

332. glycogen synthase (ADPGlc), EC 2.4.1.21
   ADPglucose + glycogen(n-1) <=> Glycogen + ADP  (cytosol)
   Genes: peg_2385

333. Acetyl-CoA:carbon-dioxide ligase (ADP-forming), EC 6.4.1.2
   Carboxybiotin-carboxyl-carrier protein + Acetyl-CoA <=> Holo-[carboxylase] + Malonyl-CoA  (cytosol)
   Genes: peg_3681 and peg_3680

334. biotin-carboxyl-carrier-protein:carbon-dioxide ligase (ADP-forming), EC 6.3.4.14
   Holo-[carboxylase] + ATP + H2CO3 <=> Carboxybiotin-carboxyl-carrier protein + Phosphate + H+ + ADP  (cytosol)
   Genes: peg_3682 and peg_3684 and peg_756